A KEGG organism pathway
Organism: Streptomyces sp. JL2001 (Prokaryotes > Bacteria > Actinomycetota > Streptomyces)
Projected from a reference pathway through KEGG orthologs, so not all of it need apply to this organism.
Only part of this genome's gene assignments is listed here.

Reaction sequence 1 (genes listed for only part of it):
(1) L-Valine <=> 3-Methyl-2-oxobutanoic acid. Reaction R01214.
(2) 3-Methyl-2-oxobutanoic acid => 2-Dehydropantoate. 5,10-Methylenetetrahydrofolate + 3-Methyl-2-oxobutanoic acid + H2O <=> Tetrahydrofolate + 2-Dehydropantoate (R01226, EC 2.1.2.11). Catalysed by 3-methyl-2-oxobutanoate hydroxymethyltransferase: panB (ACE1OA_24720).
(3) 2-Dehydropantoate <=> (R)-Pantoate. Reaction R02472.
(4) New starting compound: L-Aspartate => beta-Alanine. L-Aspartate <=> beta-Alanine + CO2 (R00489, EC 4.1.1.11). Catalysed by aspartate 1-decarboxylase: panD (ACE1OA_04670).
(5) (R)-Pantoate + beta-Alanine => Pantothenate. ATP + (R)-Pantoate + beta-Alanine <=> AMP + Diphosphate + Pantothenate (R02473, EC 6.3.2.1). Catalysed by pantoate--beta-alanine ligase: panC (ACE1OA_19245).

Further reactions:
* Pantetheine 4'-phosphate <=> Dephospho-CoA. ATP + Pantetheine 4'-phosphate <=> Diphosphate + Dephospho-CoA (R03035, EC 2.7.7.3). Catalysed by pantetheine-phosphate adenylyltransferase: coaD (ACE1OA_09940).
* Pantothenate => D-4'-Phosphopantothenate. ATP + Pantothenate <=> ADP + D-4'-Phosphopantothenate (R03018, EC 2.7.1.33). Catalysed by type I pantothenate kinase: coaA (ACE1OA_14170).
* CoA + Apo-[acyl-carrier protein] => Acyl-carrier protein + Adenosine 3',5'-bisphosphate. CoA + Apo-[acyl-carrier protein] <=> Adenosine 3',5'-bisphosphate + Acyl-carrier protein (R01625, EC 2.7.8.7). Catalysed by enterobactin synthetase component D / holo-[acyl-carrier protein] synthase: ACE1OA_07640.
* Pyruvate => (S)-2-Acetolactate. (S)-2-Acetolactate + CO2 <=> 2 Pyruvate (R00226, EC 2.2.1.6). Catalysed by acetolactate synthase I/III small subunit: ilvN (ACE1OA_10280).
* (S)-2-Acetolactate => (R)-2,3-Dihydroxy-3-methylbutanoate. (R)-2,3-Dihydroxy-3-methylbutanoate + NADP+ <=> (S)-2-Acetolactate + NADPH + H+ (R04439, EC 1.1.1.86). Catalysed by ketol-acid reductoisomerase: ilvC (ACE1OA_10275).
* Pantetheine => Pantetheine 4'-phosphate. ATP + Pantetheine <=> ADP + Pantetheine 4'-phosphate (R02971, EC 2.7.1.33). Catalysed by type I pantothenate kinase: coaA.
* N-((R)-Pantothenoyl)-L-cysteine => (R)-4'-Phosphopantothenoyl-L-cysteine. ATP + N-((R)-Pantothenoyl)-L-cysteine <=> ADP + (R)-4'-Phosphopantothenoyl-L-cysteine (R04391, EC 2.7.1.33). Catalysed by type I pantothenate kinase: coaA.

The pathway described above: Pantothenate and CoA biosynthesis - Streptomyces sp. JL2001
KEGG pathway stjl00770
Class: Metabolism > Metabolism of cofactors and vitamins

Modules complete in this genome:
* Coenzyme A biosynthesis, pantothenate => CoA (M00120)
